# Terpenoid backbone biosynthesis - Moraxella sp. K23
KEGG pathway morx00900
Organism: Moraxella sp. K23 (Prokaryotes > Bacteria > other Gammaproteobacteria > Moraxella)
The steps and any description are KEGG's general ones. This genome's genes are matched to them by orthology.
Only part of this genome's gene assignments is listed here.
Class: Metabolism > Metabolism of terpenoids and polyketides

Terpenoids, also known as isoprenoids, are a large class of natural products consisting of isoprene (C5) units. There are two biosynthetic pathways, the mevalonate pathway and the non-mevalonate pathway or the MEP/DOXP pathway, for the terpenoid building blocks: isopentenyl diphosphate (IPP) and dimethylallyl diphosphate (DMAPP). The action of prenyltransferases then generates higher-order building blocks: geranyl diphosphate (GPP), farsenyl diphosphate (FPP), and geranylgeranyl diphosphate (GGPP), which are the precursors of monoterpenoids (C10), sesquiterpenoids (C15), and diterpenoids (C20), respectively. Condensation of these building blocks gives rise to the precursors of sterols (C30) and carotenoids (C40). The MEP/DOXP pathway is absent in higher animals and fungi, but in green plants the MEP/DOXP and mevalonate pathways co-exist in separate cellular compartments. The MEP/DOXP pathway, operating in the plastids, is responsible for the formation of essential oil monoterpenes and linalyl acetate, some sesquiterpenes, diterpenes, and carotenoids and phytol. The mevalonate pathway, operating in the cytosol, gives rise to triterpenes, sterols, and most sesquiterpenes.

C5 isoprenoid biosynthesis, non-mevalonate pathway (module M00096, partly present):
1) D-Glyceraldehyde 3-phosphate + Pyruvate <=> 1-Deoxy-D-xylulose 5-phosphate. Pyruvate + D-Glyceraldehyde 3-phosphate <=> 1-Deoxy-D-xylulose 5-phosphate + CO2 (R05636, EC 2.2.1.7). Catalysed by 1-deoxy-D-xylulose-5-phosphate synthase: dxs (MOXK23_03980).
2) 1-Deoxy-D-xylulose 5-phosphate => 2-C-Methyl-D-erythritol 4-phosphate. 2-C-Methyl-D-erythritol 4-phosphate + NADP+ <=> 1-Deoxy-D-xylulose 5-phosphate + NADPH + H+ (R05688, EC 1.1.1.267). Catalysed by 1-deoxy-D-xylulose-5-phosphate reductoisomerase: ispC (MOXK23_11010).
3) 2-C-Methyl-D-erythritol 4-phosphate => 4-(Cytidine 5'-diphospho)-2-C-methyl-D-erythritol. 2-C-Methyl-D-erythritol 4-phosphate + CTP <=> 4-(Cytidine 5'-diphospho)-2-C-methyl-D-erythritol + Diphosphate (R05633, EC 2.7.7.60). Catalysed by 2-C-methyl-D-erythritol 4-phosphate cytidylyltransferase: ispD (MOXK23_15810).
4) 4-(Cytidine 5'-diphospho)-2-C-methyl-D-erythritol => 2-Phospho-4-(cytidine 5'-diphospho)-2-C-methyl-D-erythritol. 4-(Cytidine 5'-diphospho)-2-C-methyl-D-erythritol + ATP <=> 2-Phospho-4-(cytidine 5'-diphospho)-2-C-methyl-D-erythritol + ADP (R05634, EC 2.7.1.148). Catalysed by 4-diphosphocytidyl-2-C-methyl-D-erythritol kinase: ispE (MOXK23_17570).
5) 2-Phospho-4-(cytidine 5'-diphospho)-2-C-methyl-D-erythritol => 2-C-Methyl-D-erythritol 2,4-cyclodiphosphate. 2-Phospho-4-(cytidine 5'-diphospho)-2-C-methyl-D-erythritol <=> 2-C-Methyl-D-erythritol 2,4-cyclodiphosphate + CMP (R05637, EC 4.6.1.12). Catalysed by 2-C-methyl-D-erythritol 2,4-cyclodiphosphate synthase: ispF (MOXK23_15070).
6) 2-C-Methyl-D-erythritol 2,4-cyclodiphosphate => 1-Hydroxy-2-methyl-2-butenyl 4-diphosphate. 2-C-Methyl-D-erythritol 2,4-cyclodiphosphate + 2 Reduced ferredoxin <=> 1-Hydroxy-2-methyl-2-butenyl 4-diphosphate + H2O + 2 Oxidized ferredoxin (R08689, EC 1.17.7.1). Catalysed by (E)-4-hydroxy-3-methylbut-2-enyl-diphosphate synthase: ispG (MOXK23_08580). Alternatively: 1-Hydroxy-2-methyl-2-butenyl 4-diphosphate + H2O + Oxidized flavodoxin <=> 2-C-Methyl-D-erythritol 2,4-cyclodiphosphate + Reduced flavodoxin (R10859, EC 1.17.7.3). Catalysed by (E)-4-hydroxy-3-methylbut-2-enyl-diphosphate synthase: ispG.
7) 1-Hydroxy-2-methyl-2-butenyl 4-diphosphate => Isopentenyl diphosphate. 1-Hydroxy-2-methyl-2-butenyl 4-diphosphate + 2 Reduced ferredoxin + 2 H+ <=> Isopentenyl diphosphate + 2 Oxidized ferredoxin + H2O (R05884, EC 1.17.7.4). Catalysed by 4-hydroxy-3-methylbut-2-en-1-yl diphosphate reductase: ispH (MOXK23_12480).
8) Isopentenyl diphosphate <=> Dimethylallyl diphosphate. Reaction R01123.

Further reactions:
  Acetyl-CoA <=> Acetoacetyl-CoA. 2 Acetyl-CoA <=> CoA + Acetoacetyl-CoA (R00238, EC 2.3.1.9). Catalysed by acetyl-CoA C-acetyltransferase: MOXK23_03420.
  1-Hydroxy-2-methyl-2-butenyl 4-diphosphate => Dimethylallyl diphosphate. Dimethylallyl diphosphate + 2 Oxidized ferredoxin + H2O <=> 1-Hydroxy-2-methyl-2-butenyl 4-diphosphate + 2 Reduced ferredoxin + 2 H+ (R08210, EC 1.17.7.4). Catalysed by 4-hydroxy-3-methylbut-2-en-1-yl diphosphate reductase: ispH.
  trans,trans-Farnesyl diphosphate => di-trans,poly-cis-Undecaprenyl diphosphate. trans,trans-Farnesyl diphosphate + 8 Isopentenyl diphosphate <=> di-trans,poly-cis-Undecaprenyl diphosphate + 8 Diphosphate (R06447, EC 2.5.1.31). Catalysed by undecaprenyl diphosphate synthase: uppS (MOXK23_11030).
